# Cardiolipin Biosynthesis CL(a-13:0/i-12:0/a-25:0/i-22:0) (SMP0045362, PW046268)

Organism: Homo sapiens
Category: Disease

## Summary
Cardiolipin (CL) is an important component of the inner mitochondrial membrane where it constitutes about 20% of the total lipid composition. It is essential for the optimal function of numerous enzymes that are involved in mitochondrial energy metabolism. (Wikipedia) Cardiolipin biosynthesis occurs mainly in the mitochondria, but there also exists an alternative synthesis route for CDP-diacylglycerol that takes place in the endoplasmic reticulum. This second route may supplement this pathway. All membrane-localized enzymes are coloured dark green in the image. First, dihydroxyacetone phosphate (or glycerone phosphate) from glycolysis is used by the cytosolic enzyme glycerol-3-phosphate dehydrogenase [NAD(+)] to synthesize sn-glycerol 3-phosphate. Second, the mitochondrial outer membrane enzyme glycerol-3-phosphate acyltransferase esterifies an acyl-group to the sn-1 position of sn-glycerol 3-phosphate to form 1-acyl-sn-glycerol 3-phosphate (lysophosphatidic acid or LPA). Third, the enzyme 1-acyl-sn-glycerol-3-phosphate acyltransferase converts LPA into phosphatidic acid (PA or 1,2-diacyl-sn-glycerol 3-phosphate) by esterifying an acyl-group to the sn-2 position of the glycerol backbone. PA is then transferred to the inner mitochondrial membrane to continue cardiolipin synthesis. Fourth, magnesium-dependent phosphatidate cytidylyltransferase catalyzes the conversion of PA into CDP-diacylglycerol. Fifth, CDP-diacylglycerol--glycerol-3-phosphate 3-phosphatidyltransferase synthesizes phosphatidylglycerophosphate (PGP). Sixth, phosphatidylglycerophosphatase and protein-tyrosine phosphatase dephosphorylates PGP to form phosphatidylglycerol (PG). Last, cardiolipin synthase catalyzes the synthesis of cardiolipin by transferring a phosphatidyl group from a second CDP-diacylglycerol to PG. It requires a divalent metal cation cofactor. Newly synthesized cardiolipins undergo remodeling, a process carried out by the enzyme tafazzin. A mutated tafazzin gene disrupts this post-synthetic remodeling and causes Barth syndrome (BTHS), an X-linked human disease (PMID: 16973164). BTHS patients seem to lack acyl specificity and consequently, many potential cardiolipin species can exist (PMID: 16226238).

## Steps
1. NADH + Dihydroxyacetone phosphate + Hydrogen Ion => NAD + Glycerol 3-phosphate; enzyme: Glycerol-3-phosphate dehydrogenase [NAD(+)], cytoplasmic (GPD1)
2. Anteisotridecanoyl-CoA + Glycerol 3-phosphate => Coenzyme A + LPA(a-13:0/0:0); enzyme: Glycerol-3-phosphate acyltransferase 1, mitochondrial (GPAM)
3. Isododecanoyl-CoA + LPA(a-13:0/0:0) => Coenzyme A + PA(a-13:0/i-12:0); enzyme: 1-acyl-sn-glycerol-3-phosphate acyltransferase epsilon (AGPAT5)
4. PA(a-13:0/i-12:0) + Cytidine triphosphate => CDP-DG(a-13:0/i-12:0) + Pyrophosphate; enzyme: Phosphatidate cytidylyltransferase 2 (CDS2); EC 2.7.7.41
5. CDP-DG(a-13:0/i-12:0) + Glycerol 3-phosphate => Cytidine monophosphate + PGP(a-13:0/i-12:0); enzyme: CDP-diacylglycerol--glycerol-3-phosphate 3-phosphatidyltransferase, mitochondrial (PGS1); EC 2.7.8.5
6. Water + PGP(a-13:0/i-12:0) => PG(a-13:0/i-12:0) + Phosphate; enzyme: Phosphatidylglycerophosphatase and protein-tyrosine phosphatase 1 (PTPMT1)
7. PG(a-13:0/i-12:0) + CDP-DG(a-25:0/i-22:0) => Cytidine monophosphate + CL(a-13:0/i-12:0/a-25:0/i-22:0); enzyme: Cardiolipin synthase (CRLS1)

## Linked pathways
Glycolysis via Dihydroxyacetone phosphate

## Proteins
Phosphatidate cytidylyltransferase 2 (CDS2, O95674); Cardiolipin synthase (CRLS1, Q9UJA2); CDP-diacylglycerol--glycerol-3-phosphate 3-phosphatidyltransferase, mitochondrial (PGS1, Q32NB8); Glycerol-3-phosphate acyltransferase 1, mitochondrial (GPAM, Q9HCL2); Glycerol-3-phosphate dehydrogenase [NAD(+)], cytoplasmic (GPD1, P21695); Phosphatidylglycerophosphatase and protein-tyrosine phosphatase 1 (PTPMT1, Q8WUK0); 1-acyl-sn-glycerol-3-phosphate acyltransferase epsilon (AGPAT5, Q9NUQ2)

## Metabolites
Anteisotridecanoyl-CoA; CDP-DG(a-13:0/i-12:0); CDP-DG(a-25:0/i-22:0); CL(a-13:0/i-12:0/a-25:0/i-22:0); Coenzyme A; Cytidine monophosphate; Cytidine triphosphate; Dihydroxyacetone phosphate; Glycerol 3-phosphate; Hydrogen Ion; Isododecanoyl-CoA; LPA(a-13:0/0:0); NAD; NADH; PA(a-13:0/i-12:0); PG(a-13:0/i-12:0); PGP(a-13:0/i-12:0); Phosphate; Pyrophosphate; Water

## References
PMID 16678169, PMID 21173190, PMID 22409430, PMID 18238778, PMID 16460752, PMID 24549054, PMID 7772607, PMID 14702039, PMID 17974005